# Metabolic pathways - Streptomyces viridifaciens (part 3 of 9)
KEGG pathway svr01100
Organism: Streptomyces viridifaciens (Prokaryotes > Bacteria > Actinomycetota > Streptomyces)
The steps and any description are KEGG's general ones. This genome's genes are matched to them by orthology.

## Ornithine biosynthesis, glutamate => ornithine (module M00028, complete in this genome)
5) N-Acetylornithine <=> L-Ornithine. N-Acetylornithine + L-Glutamate <=> L-Ornithine + N-Acetyl-L-glutamate (R02282, EC 2.3.1.35). Catalysed by glutamate N-acetyltransferase / amino-acid N-acetyltransferase: argJ.

## Guanine ribonucleotide biosynthesis, IMP => GDP,GTP (module M00050, complete in this genome)
1) IMP <=> Xanthosine 5'-phosphate. IMP + NAD+ + H2O <=> Xanthosine 5'-phosphate + NADH + H+ (R01130, EC 1.1.1.205). Catalysed by IMP dehydrogenase: guaB (CP971_19980), CP971_19985, CP971_28235.
2) Xanthosine 5'-phosphate <=> GMP. ATP + Xanthosine 5'-phosphate + Ammonia <=> AMP + Diphosphate + GMP (R01230, EC 6.3.5.2). Catalysed by GMP synthase (glutamine-hydrolysing): CP971_20030. Alternatively: ATP + Xanthosine 5'-phosphate + L-Glutamine + H2O <=> AMP + Diphosphate + GMP + L-Glutamate (R01231, EC 6.3.5.2). Catalysed by GMP synthase (glutamine-hydrolysing): CP971_20030.
3) GMP <=> GDP. ATP + GMP <=> ADP + GDP (R00332, EC 2.7.4.8). Catalysed by guanylate kinase: CP971_27370.
4) GDP <=> GTP. ATP + GDP <=> ADP + GTP (R00330, EC 2.7.4.6). Catalysed by nucleoside-diphosphate kinase: CP971_22560.

## Pyrimidine ribonucleotide biosynthesis, UMP => UDP/UTP,CDP/CTP (module M00052, complete in this genome)
1) UMP <=> UDP. ATP + UMP <=> ADP + UDP (R00158, EC 2.7.4.22). Catalysed by uridylate kinase: CP971_10935.
2) UDP <=> UTP. ATP + UDP <=> ADP + UTP (R00156, EC 2.7.4.6). Catalysed by nucleoside-diphosphate kinase: CP971_22560.
3) UTP <=> CTP. ATP + UTP + Ammonia <=> ADP + Orthophosphate + CTP (R00571, EC 6.3.4.2). Catalysed by CTP synthase: CP971_03140, CP971_08535. Alternatively: ATP + UTP + L-Glutamine + H2O <=> ADP + Orthophosphate + CTP + L-Glutamate (R00573, EC 6.3.4.2). Catalysed by CTP synthase: CP971_03140, CP971_08535.
4) CTP <=> CDP. ATP + CDP <=> ADP + CTP (R00570, EC 2.7.4.6). Catalysed by nucleoside-diphosphate kinase: CP971_22560.

## Pantothenate biosynthesis, valine/L-aspartate => pantothenate (module M00119, complete in this genome)
1) L-Valine <=> 3-Methyl-2-oxobutanoic acid. Reaction R01214 (CP971_11330, CP971_26990), as in step 5 of module M00019.
2) 3-Methyl-2-oxobutanoic acid <=> 2-Dehydropantoate. 5,10-Methylenetetrahydrofolate + 3-Methyl-2-oxobutanoic acid + H2O <=> Tetrahydrofolate + 2-Dehydropantoate (R01226, EC 2.1.2.11). Catalysed by 3-methyl-2-oxobutanoate hydroxymethyltransferase: panB (CP971_23880).
3) 2-Dehydropantoate <=> (R)-Pantoate. (R)-Pantoate + NADP+ <=> 2-Dehydropantoate + NADPH + H+ (R02472, EC 1.1.1.169). Catalysed by 2-dehydropantoate 2-reductase: CP971_01035, CP971_01330.
4) New starting compound: L-Aspartate <=> beta-Alanine. L-Aspartate <=> beta-Alanine + CO2 (R00489, EC 4.1.1.11). Catalysed by aspartate 1-decarboxylase: CP971_18705.
5) (R)-Pantoate + beta-Alanine <=> Pantothenate. ATP + (R)-Pantoate + beta-Alanine <=> AMP + Diphosphate + Pantothenate (R02473, EC 6.3.2.1). Catalysed by pantoate--beta-alanine ligase: CP971_18710.

## Coenzyme A biosynthesis, pantothenate => CoA (module M00120, complete in this genome)
1) Pantothenate <=> D-4'-Phosphopantothenate. ATP + Pantothenate <=> ADP + D-4'-Phosphopantothenate (R03018, EC 2.7.1.33). Catalysed by type I pantothenate kinase: CP971_19875; type III pantothenate kinase: CP971_18690.
2) D-4'-Phosphopantothenate <=> (R)-4'-Phosphopantothenoyl-L-cysteine. CTP + D-4'-Phosphopantothenate + L-Cysteine <=> CMP + Diphosphate + (R)-4'-Phosphopantothenoyl-L-cysteine (R04231, EC 6.3.2.5). Catalysed by phosphopantothenoylcysteine decarboxylase / phosphopantothenate---cysteine ligase: coaBC (CP971_27380).
3) (R)-4'-Phosphopantothenoyl-L-cysteine <=> Pantetheine 4'-phosphate. (R)-4'-Phosphopantothenoyl-L-cysteine <=> Pantetheine 4'-phosphate + CO2 (R03269, EC 4.1.1.36). Catalysed by phosphopantothenoylcysteine decarboxylase / phosphopantothenate---cysteine ligase: coaBC.
4) Pantetheine 4'-phosphate <=> Dephospho-CoA. ATP + Pantetheine 4'-phosphate <=> Diphosphate + Dephospho-CoA (R03035, EC 2.7.7.3). Catalysed by pantetheine-phosphate adenylyltransferase: CP971_11145.
5) Dephospho-CoA <=> CoA. ATP + Dephospho-CoA <=> ADP + CoA (R00130, EC 2.7.1.24). Catalysed by dephospho-CoA kinase: CP971_25125.

## Biotin biosynthesis, pimeloyl-ACP/CoA => biotin (module M00123, complete in this genome)
1) Pimeloyl-[acyl-carrier protein] <=> 8-Amino-7-oxononanoate. Pimeloyl-[acyl-carrier protein] + L-Alanine <=> 8-Amino-7-oxononanoate + Acyl-carrier protein + CO2 (R10124, EC 2.3.1.47). Catalysed by 8-amino-7-oxononanoate synthase: CP971_30300.
2) New starting compound: Pimeloyl-CoA <=> 8-Amino-7-oxononanoate. Pimeloyl-CoA + L-Alanine <=> 8-Amino-7-oxononanoate + CoA + CO2 (R03210, EC 2.3.1.47). Catalysed by 8-amino-7-oxononanoate synthase: CP971_30300.
3) 8-Amino-7-oxononanoate <=> 7,8-Diaminononanoate. S-Adenosyl-L-methionine + 8-Amino-7-oxononanoate <=> S-Adenosyl-4-methylthio-2-oxobutanoate + 7,8-Diaminononanoate (R03231, EC 2.6.1.62). Catalysed by adenosylmethionine---8-amino-7-oxononanoate aminotransferase: CP971_30280.
4) 7,8-Diaminononanoate <=> Dethiobiotin. ATP + 7,8-Diaminononanoate + CO2 <=> ADP + Orthophosphate + Dethiobiotin (R03182, EC 6.3.3.3). Catalysed by dethiobiotin synthetase: bioD (CP971_30275).
5) Dethiobiotin <=> Biotin. Dethiobiotin + Sulfur donor + 2 S-Adenosyl-L-methionine + 2 e- + 2 H+ <=> Biotin + 2 L-Methionine + 2 5'-Deoxyadenosine (R01078, EC 2.8.1.6). Catalysed by biotin synthase: bioB (CP971_30285).

## Adenine ribonucleotide biosynthesis, IMP => ADP,ATP (module M00049, complete in this genome)
1) IMP <=> N6-(1,2-Dicarboxyethyl)-AMP. GTP + IMP + L-Aspartate <=> GDP + Orthophosphate + N6-(1,2-Dicarboxyethyl)-AMP (R01135, EC 6.3.4.4). Catalysed by adenylosuccinate synthase: CP971_15555.
2) N6-(1,2-Dicarboxyethyl)-AMP <=> AMP. N6-(1,2-Dicarboxyethyl)-AMP <=> Fumarate + AMP (R01083, EC 4.3.2.2). Catalysed by adenylosuccinate lyase: CP971_04300.
3) AMP <=> ADP. ATP + AMP <=> 2 ADP (R00127, EC 2.7.4.3). Catalysed by adenylate kinase: CP971_19805.
4) ADP <=> ATP. ATP + NDP <=> ADP + Nucleoside triphosphate (R00331, EC 2.7.4.6). Catalysed by nucleoside-diphosphate kinase: CP971_22560.

## Assimilatory sulfate reduction, sulfate => H2S (module M00176, complete in this genome)
1) Sulfate <=> Adenylyl sulfate. ATP + Sulfate <=> Diphosphate + Adenylyl sulfate (R00529, EC 2.7.7.4). Catalysed by sulfate adenylyltransferase subunit 1: CP971_25405; sulfate adenylyltransferase subunit 2: cysD (CP971_25410).
2) Adenylyl sulfate <=> 3'-Phosphoadenylyl sulfate. ATP + Adenylyl sulfate <=> ADP + 3'-Phosphoadenylyl sulfate (R00509, EC 2.7.1.25). Catalysed by adenylylsulfate kinase: cysC (CP971_25415).
3) 3'-Phosphoadenylyl sulfate <=> Sulfite. Thioredoxin + 3'-Phosphoadenylyl sulfate <=> Thioredoxin disulfide + Sulfite + Adenosine 3',5'-bisphosphate (R02021, EC 1.8.4.8). Catalysed by phosphoadenosine phosphosulfate reductase: CP971_25420.
4) Sulfite <=> Hydrogen sulfide. Hydrogen sulfide + 6 Oxidized ferredoxin + 3 H2O <=> Sulfite + 6 Reduced ferredoxin + 6 H+ (R00859, EC 1.8.7.1). Catalysed by sulfite reductase (ferredoxin): CP971_25430.

## UDP-Glc biosynthesis, Glc => UDP-Glc (module M00549, complete in this genome)
1) alpha-D-Glucose <=> alpha-D-Glucose 6-phosphate. Reaction R01786 (CP971_03040, CP971_05785, CP971_14640, CP971_24460, CP971_29225), as in step 1 of module M00001. Alternatively: Reaction R02189 (CP971_13025), as in step 1 of module M00001.
2) alpha-D-Glucose 6-phosphate <=> D-Glucose 1-phosphate. D-Glucose 1-phosphate <=> alpha-D-Glucose 6-phosphate (R00959, EC 5.4.2.2). Catalysed by phosphoglucomutase: CP971_00770.
3) D-Glucose 1-phosphate <=> UDP-glucose. UTP + D-Glucose 1-phosphate <=> Diphosphate + UDP-glucose (R00289, EC 2.7.7.9). Catalysed by UTP--glucose-1-phosphate uridylyltransferase: CP971_03740, galU (CP971_13730).

## Glycine cleavage system (module M00621, complete in this genome)
1) Glycine + Lipoylprotein <=> [Protein]-S8-aminomethyldihydrolipoyllysine + CO2 (R03425, EC 1.4.4.2). Catalysed by glycine cleavage system P protein (glycine dehydrogenase): gcvP (CP971_04385).
2) [Protein]-S8-aminomethyldihydrolipoyllysine + Tetrahydrofolate <=> Dihydrolipoylprotein + 5,10-Methylenetetrahydrofolate + Ammonia (R04125, EC 2.1.2.10). Catalysed by glycine cleavage system T protein (aminomethyltransferase): gcvT (CP971_11550).
3) Dihydrolipoylprotein <=> Lipoylprotein. Dihydrolipoylprotein + NAD+ <=> Lipoylprotein + NADH + H+ (R03815, EC 1.8.1.4). Catalysed by dihydrolipoyl dehydrogenase: lpdA.
4) From the substrate of step 2: Glycine + Tetrahydrofolate <=> Ammonia + 5,10-Methylenetetrahydrofolate. Glycine + Tetrahydrofolate + NAD+ <=> 5,10-Methylenetetrahydrofolate + Ammonia + CO2 + NADH + H+ (R01221, EC 1.4.1.27). Catalysed by glycine cleavage system P protein (glycine dehydrogenase): gcvP; dihydrolipoyl dehydrogenase: lpdA; glycine cleavage system T protein (aminomethyltransferase): gcvT; glycine cleavage system H protein: gcvH (CP971_11555), gcvH (CP971_19170).

## Galactose degradation, Leloir pathway, galactose => alpha-D-glucose-1P (module M00632, complete in this genome)
1) D-Galactose <=> alpha-D-Galactose (R10619, EC 5.1.3.3). Catalysed by aldose 1-epimerase: CP971_04980.
2) alpha-D-Galactose <=> alpha-D-Galactose 1-phosphate. ATP + alpha-D-Galactose <=> ADP + alpha-D-Galactose 1-phosphate (R01092, EC 2.7.1.6). Catalysed by galactokinase: galK (CP971_31980).
3) alpha-D-Galactose 1-phosphate + UDP-glucose <=> UDP-alpha-D-galactose + D-Glucose 1-phosphate. UDP-glucose + alpha-D-Galactose 1-phosphate <=> D-Glucose 1-phosphate + UDP-alpha-D-galactose (R00955, EC 2.7.7.12). Catalysed by UDPglucose--hexose-1-phosphate uridylyltransferase: galT (CP971_31975).
4) UDP-alpha-D-galactose <=> UDP-glucose. UDP-glucose <=> UDP-alpha-D-galactose (R00291, EC 5.1.3.2). Catalysed by UDP-glucose 4-epimerase: CP971_01550, galE (CP971_01665), galE (CP971_13535), CP971_18825, galE (CP971_19250).

## Leucine biosynthesis, 2-oxoisovalerate => 2-oxoisocaproate (module M00432, complete in this genome)
1) 3-Methyl-2-oxobutanoic acid + Acetyl-CoA <=> alpha-Isopropylmalate. alpha-Isopropylmalate + CoA <=> Acetyl-CoA + 3-Methyl-2-oxobutanoic acid + H2O (R01213, EC 2.3.3.13). Catalysed by 2-isopropylmalate synthase: CP971_07135, CP971_09920, CP971_11325, leuA (CP971_22910).
2) alpha-Isopropylmalate => (2R,3S)-3-Isopropylmalate. alpha-Isopropylmalate <=> 2-Isopropylmaleate + H2O (R03968, EC 4.2.1.33). Catalysed by 3-isopropylmalate/(R)-2-methylmalate dehydratase large subunit: leuC (CP971_09915), leuC (CP971_11235); 3-isopropylmalate/(R)-2-methylmalate dehydratase small subunit: leuD (CP971_09910), leuD (CP971_11230). Then: (2R,3S)-3-Isopropylmalate <=> 2-Isopropylmaleate + H2O (R04001, EC 4.2.1.33). Catalysed by 3-isopropylmalate/(R)-2-methylmalate dehydratase large subunit: leuC; 3-isopropylmalate/(R)-2-methylmalate dehydratase small subunit: leuD.
3) (2R,3S)-3-Isopropylmalate <=> 4-Methyl-2-oxopentanoate. (2R,3S)-3-Isopropylmalate + NAD+ <=> (2S)-2-Isopropyl-3-oxosuccinate + NADH + H+ (R04426, EC 1.1.1.85). Catalysed by 3-isopropylmalate dehydrogenase: CP971_09900, CP971_11335. Then: 4-Methyl-2-oxopentanoate + CO2 <=> (2S)-2-Isopropyl-3-oxosuccinate (R01652). Non-enzymatic.

## Lipoic acid biosynthesis, plants and bacteria, octanoyl-ACP => dihydrolipoyl-E2/H (module M00881, complete in this genome)
1) Octanoyl-[acp] <=> [Lipoyl-carrier protein E2]-N6-octanoyl-L-lysine. Octanoyl-[acp] + Lipoyl-carrier protein E2 <=> [Lipoyl-carrier protein E2]-N6-octanoyl-L-lysine + Acyl-carrier protein (R12427, EC 2.3.1.181). Catalysed by lipoyl(octanoyl) transferase: lipB (CP971_24165).
2) [Lipoyl-carrier protein E2]-N6-octanoyl-L-lysine <=> Enzyme N6-(dihydrolipoyl)lysine. [Lipoyl-carrier protein E2]-N6-octanoyl-L-lysine + [Fe-S] cluster scaffold protein carrying a [4Fe-4S]2+ cluster + 2 S-Adenosyl-L-methionine + 2 Reduced [2Fe-2S] ferredoxin + 8 H+ <=> Enzyme N6-(dihydrolipoyl)lysine + [Fe-S] cluster scaffold protein + 2 Hydrogen sulfide + 4 Fe2+ + 2 L-Methionine + 2 5'-Deoxyadenosine + 2 Oxidized [2Fe-2S] ferredoxin (R12423, EC 2.8.1.8). Catalysed by lipoyl synthase: lipA (CP971_24160).
3) From the substrate of step 1: Octanoyl-[acp] <=> [Glycine cleavage system H]-N6-octanoyl-L-lysine. Octanoyl-[acp] + Glycine cleavage system H <=> [Glycine cleavage system H]-N6-octanoyl-L-lysine + Acyl-carrier protein (R12428, EC 2.3.1.181). Catalysed by lipoyl(octanoyl) transferase: lipB.
4) [Glycine cleavage system H]-N6-octanoyl-L-lysine <=> Dihydrolipoylprotein. [Glycine cleavage system H]-N6-octanoyl-L-lysine + [Fe-S] cluster scaffold protein carrying a [4Fe-4S]2+ cluster + 2 S-Adenosyl-L-methionine + 2 Reduced [2Fe-2S] ferredoxin + 8 H+ <=> Dihydrolipoylprotein + [Fe-S] cluster scaffold protein + 2 Hydrogen sulfide + 4 Fe2+ + 2 L-Methionine + 2 5'-Deoxyadenosine + 2 Oxidized [2Fe-2S] ferredoxin (R12424, EC 2.8.1.8). Catalysed by lipoyl synthase: lipA.

## Proline metabolism (module M00972, complete in this genome)
1) L-Ornithine <=> L-Glutamate 5-semialdehyde. L-Ornithine + 2-Oxoglutarate <=> L-Glutamate 5-semialdehyde + L-Glutamate (R00667, EC 2.6.1.13). Catalysed by ornithine--oxo-acid transaminase: CP971_05115.
2) L-Glutamate 5-semialdehyde <=> (S)-1-Pyrroline-5-carboxylate. L-Glutamate 5-semialdehyde <=> (S)-1-Pyrroline-5-carboxylate + H2O (R03314). Non-enzymatic.
3) (S)-1-Pyrroline-5-carboxylate <=> L-Proline. L-Proline + NAD+ <=> (S)-1-Pyrroline-5-carboxylate + NADH + H+ (R01248, EC 1.5.1.2). Catalysed by pyrroline-5-carboxylate reductase: proC (CP971_18800). Alternatively: L-Proline + NADP+ <=> (S)-1-Pyrroline-5-carboxylate + NADPH + H+ (R01251, EC 1.5.1.2). Catalysed by pyrroline-5-carboxylate reductase: proC.
4) L-Proline <=> (S)-1-Pyrroline-5-carboxylate. L-Proline + Quinone <=> (S)-1-Pyrroline-5-carboxylate + Hydroquinone (R01253, EC 1.5.5.2). Catalysed by proline dehydrogenase: CP971_09265.

## Serine biosynthesis, glycerate-3P => serine (module M00020, complete in this genome)
1) 3-Phospho-D-glycerate <=> 3-Phosphonooxypyruvate. 3-Phospho-D-glycerate + NAD+ <=> 3-Phosphonooxypyruvate + NADH + H+ (R01513, EC 1.1.1.95). Catalysed by D-3-phosphoglycerate dehydrogenase / 2-oxoglutarate reductase: CP971_11355.
2) 3-Phosphonooxypyruvate <=> O-Phospho-L-serine. O-Phospho-L-serine + 2-Oxoglutarate <=> 3-Phosphonooxypyruvate + L-Glutamate (R04173, EC 2.6.1.52). Catalysed by phosphoserine aminotransferase: CP971_14310.
3) O-Phospho-L-serine <=> L-Serine. O-Phospho-L-serine + H2O <=> L-Serine + Orthophosphate (R00582, EC 3.1.3.3). Catalysed by phosphoserine phosphatase: serB (CP971_08700).

## C10-C20 isoprenoid biosynthesis, bacteria (module M00364, complete in this genome)
1) Dimethylallyl diphosphate + Isopentenyl diphosphate <=> Geranyl diphosphate. Dimethylallyl diphosphate + Isopentenyl diphosphate <=> Diphosphate + Geranyl diphosphate (R01658, EC 2.5.1.1). Catalysed by geranylgeranyl diphosphate synthase, type I: CP971_05140, CP971_18590, CP971_24555.
2) Geranyl diphosphate + Isopentenyl diphosphate <=> trans,trans-Farnesyl diphosphate. Geranyl diphosphate + Isopentenyl diphosphate <=> Diphosphate + trans,trans-Farnesyl diphosphate (R02003, EC 2.5.1.10). Catalysed by geranylgeranyl diphosphate synthase, type I: CP971_05140, CP971_18590, CP971_24555.
3) trans,trans-Farnesyl diphosphate + Isopentenyl diphosphate <=> Geranylgeranyl diphosphate. trans,trans-Farnesyl diphosphate + Isopentenyl diphosphate <=> Diphosphate + Geranylgeranyl diphosphate (R02061, EC 2.5.1.29). Catalysed by geranylgeranyl diphosphate synthase, type I: CP971_05140, CP971_18590, CP971_24555.

## Proline biosynthesis, glutamate => proline (module M00015, complete in this genome)
1) L-Glutamate <=> L-Glutamyl 5-phosphate. ATP + L-Glutamate <=> ADP + L-Glutamyl 5-phosphate (R00239, EC 2.7.2.11). Catalysed by glutamate 5-kinase: CP971_22635.
2) L-Glutamyl 5-phosphate <=> L-Glutamate 5-semialdehyde. L-Glutamate 5-semialdehyde + Orthophosphate + NADP+ <=> L-Glutamyl 5-phosphate + NADPH + H+ (R03313, EC 1.2.1.41). Catalysed by glutamate-5-semialdehyde dehydrogenase: CP971_22645.
3) L-Glutamate 5-semialdehyde <=> (S)-1-Pyrroline-5-carboxylate. L-Glutamate 5-semialdehyde <=> (S)-1-Pyrroline-5-carboxylate + H2O (R03314). Non-enzymatic.
4) (S)-1-Pyrroline-5-carboxylate <=> L-Proline. Reaction R01251 (proC), as in step 3 of module M00972.

## Propanoyl-CoA metabolism, propanoyl-CoA => succinyl-CoA (module M00741, complete in this genome)
1) Propanoyl-CoA <=> (S)-Methylmalonyl-CoA. ATP + Propanoyl-CoA + HCO3- <=> ADP + Orthophosphate + (S)-Methylmalonyl-CoA (R01859, EC 6.4.1.3). Catalysed by acetyl-CoA/propionyl-CoA/long-chain acyl-CoA carboxylase, biotin carboxylase, biotin carboxyl carrier protein: CP971_20405; propionyl-CoA/long-chain acyl-CoA carboxylase carboxyl transferase subunit: CP971_20425; acyl-CoA carboxylase epsilon subunit: CP971_20420.
2) (S)-Methylmalonyl-CoA <=> (R)-Methylmalonyl-CoA. (R)-Methylmalonyl-CoA <=> (S)-Methylmalonyl-CoA (R02765, EC 5.1.99.1). Catalysed by methylmalonyl-CoA/ethylmalonyl-CoA epimerase: mce (CP971_11800).
3) (R)-Methylmalonyl-CoA <=> Succinyl-CoA (R00833, EC 5.4.99.2). Catalysed by methylmalonyl-CoA mutase: CP971_28395, CP971_28400; methylmalonyl-CoA mutase, N-terminal domain: CP971_20240.

## Pyruvate oxidation, pyruvate => acetyl-CoA (module M00307, complete in this genome)
1) Pyruvate + Thiamin diphosphate => 2-(alpha-Hydroxyethyl)thiamine diphosphate. Pyruvate + Thiamin diphosphate <=> 2-(alpha-Hydroxyethyl)thiamine diphosphate + CO2 (R00014, EC 1.2.4.1, 2.2.1.6). Catalysed by pyruvate dehydrogenase E1 component: aceE (CP971_23295); acetolactate synthase I/II/III large subunit: CP971_11370; acetolactate synthase I/III small subunit: ilvN.
2) 2-(alpha-Hydroxyethyl)thiamine diphosphate + Enzyme N6-(lipoyl)lysine <=> [Dihydrolipoyllysine-residue acetyltransferase] S-acetyldihydrolipoyllysine + Thiamin diphosphate (R03270, EC 1.2.4.1). Catalysed by pyruvate dehydrogenase E1 component: aceE.
3) [Dihydrolipoyllysine-residue acetyltransferase] S-acetyldihydrolipoyllysine => Acetyl-CoA + Enzyme N6-(dihydrolipoyl)lysine. Acetyl-CoA + Enzyme N6-(dihydrolipoyl)lysine <=> CoA + [Dihydrolipoyllysine-residue acetyltransferase] S-acetyldihydrolipoyllysine (R02569, EC 2.3.1.12). Catalysed by pyruvate dehydrogenase E2 component (dihydrolipoyllysine-residue acetyltransferase): sucB (CP971_24215).
  Alternative to steps 1-3: Pyruvate <=> Acetyl-CoA. Pyruvate + CoA + NAD+ <=> Acetyl-CoA + CO2 + NADH + H+ (R00209, EC 1.2.1.104). Catalysed by pyruvate dehydrogenase E1 component: aceE; dihydrolipoyl dehydrogenase: lpdA; pyruvate dehydrogenase E2 component (dihydrolipoyllysine-residue acetyltransferase): sucB. Alternatively: 2 Reduced ferredoxin + Acetyl-CoA + CO2 + 2 H+ <=> 2 Oxidized ferredoxin + Pyruvate + CoA (R01196, EC 1.2.7.11). Catalysed by 2-oxoglutarate/2-oxoacid ferredoxin oxidoreductase subunit alpha: CP971_13920; 2-oxoglutarate/2-oxoacid ferredoxin oxidoreductase subunit beta: CP971_13915.
4) Enzyme N6-(dihydrolipoyl)lysine <=> Enzyme N6-(lipoyl)lysine. Reaction R07618 (lpdA), as in step 6 of module M00009.

## Phosphatidylethanolamine (PE) biosynthesis, PA => PS => PE (module M00093, complete in this genome)
1) Phosphatidate <=> CDP-diacylglycerol. CTP + Phosphatidate <=> Diphosphate + CDP-diacylglycerol (R01799, EC 2.7.7.41). Catalysed by phosphatidate cytidylyltransferase: CP971_10925.
2) CDP-diacylglycerol <=> Phosphatidylserine. CDP-diacylglycerol + L-Serine <=> CMP + Phosphatidylserine (R01800, EC 2.7.8.8). Catalysed by CDP-diacylglycerol---serine O-phosphatidyltransferase: CP971_08960.
3) Phosphatidylserine <=> Phosphatidylethanolamine. Phosphatidylserine <=> Phosphatidylethanolamine + CO2 (R02055, EC 4.1.1.65). Catalysed by phosphatidylserine decarboxylase: CP971_08955.

## GDP-Man biosynthesis, Fru-6P => GDP-Man (module M01000, complete in this genome)
1) D-Fructose 6-phosphate <=> D-Mannose 6-phosphate. D-Mannose 6-phosphate <=> D-Fructose 6-phosphate (R00772, EC 5.3.1.8). Catalysed by mannose-6-phosphate isomerase: manA (CP971_16635).
2) D-Mannose 6-phosphate <=> D-Mannose 1-phosphate (R01818, EC 5.4.2.8). Catalysed by phosphomannomutase: CP971_20380, CP971_20755; mannose-1-phosphate guanylyltransferase / phosphomannomutase: CP971_04445.
3) D-Mannose 1-phosphate <=> GDP-mannose. GTP + D-Mannose 1-phosphate <=> Diphosphate + GDP-mannose (R00885, EC 2.7.7.13). Catalysed by mannose-1-phosphate guanylyltransferase: CP971_16975; mannose-1-phosphate guanylyltransferase / phosphomannomutase: CP971_04445.

## GABA biosynthesis, eukaryotes, putrescine => GABA (module M00135, complete in this genome)
1) Putrescine <=> N-Acetylputrescine. Reaction R01156. No gene is listed for this step.
2) N-Acetylputrescine <=> N4-Acetylaminobutanal. N-Acetylputrescine + H2O + Oxygen <=> N4-Acetylaminobutanal + Ammonia + Hydrogen peroxide (R04025, EC 1.4.3.4). Catalysed by monoamine oxidase: CP971_02135, CP971_15310.
3) N4-Acetylaminobutanal <=> 4-Acetamidobutanoate. N4-Acetylaminobutanal + NAD+ + H2O <=> 4-Acetamidobutanoate + NADH + H+ (R05050, EC 1.2.1.3). Catalysed by aldehyde dehydrogenase (NAD+): CP971_09990, CP971_20365, CP971_24980.
4) 4-Acetamidobutanoate <=> 4-Aminobutanoate. Reaction R01987. No gene is listed for this step.

## Phosphate acetyltransferase-acetate kinase pathway, acetyl-CoA => acetate (module M00579, complete in this genome)
1) Acetyl-CoA <=> Acetyl phosphate. Acetyl-CoA + Orthophosphate <=> CoA + Acetyl phosphate (R00230, EC 2.3.1.8). Catalysed by phosphate acetyltransferase: CP971_11700.
2) Acetyl phosphate <=> Acetate. ATP + Acetate <=> ADP + Acetyl phosphate (R00315, EC 2.7.2.1). Catalysed by acetate kinase: CP971_11705.

## Cobalamin biosynthesis, anaerobic, uroporphyrinogen III => sirohydrochlorin => cobyrinate a,c-diamide (module M00924, partly present)
1) Uroporphyrinogen III <=> Precorrin 2. Reaction R03194 (cobA, CP971_18875), as in step 6 of module M00846.
2) Precorrin 2 <=> Sirohydrochlorin. Reaction R03947 (cobA), as in step 7 of module M00846.
3) Sirohydrochlorin <=> Cobalt-sirohydrochlorin. Sirohydrochlorin + Cobalt ion <=> Cobalt-sirohydrochlorin + 2 H+ (R05807, EC 4.99.1.3). Catalysed by sirohydrochlorin cobaltochelatase: CP971_06980.
4) Cobalt-sirohydrochlorin <=> Cobalt-factor III. Cobalt-sirohydrochlorin + S-Adenosyl-L-methionine <=> Cobalt-factor III + S-Adenosyl-L-homocysteine (R05808, EC 2.1.1.151). Catalysed by precorrin-2 C20-methyltransferase / precorrin-3B C17-methyltransferase: CP971_05295.
5) Cobalt-factor III <=> Cobalt-precorrin 4. S-Adenosyl-L-methionine + Cobalt-factor III + Reduced acceptor <=> S-Adenosyl-L-homocysteine + Cobalt-precorrin 4 + Acceptor (R11580, EC 2.1.1.272). Catalysed by cobalt-precorrin 5A hydrolase / cobalt-factor III methyltransferase / precorrin-3B C17-methyltransferase: CP971_09060.
6) Cobalt-precorrin 4 <=> Cobalt-precorrin 5A. Cobalt-precorrin 4 + S-Adenosyl-L-methionine <=> Cobalt-precorrin 5A + S-Adenosyl-L-homocysteine (R05810, EC 2.1.1.271). Catalysed by precorrin-4/cobalt-precorrin-4 C11-methyltransferase: cobM (CP971_05260).
7) Cobalt-precorrin 5A <=> Cobalt-precorrin 5B. Cobalt-precorrin 5A + H2O <=> Cobalt-precorrin 5B + Acetaldehyde (R07772, EC 3.7.1.12). Catalysed by cobalt-precorrin 5A hydrolase / cobalt-factor III methyltransferase / precorrin-3B C17-methyltransferase: CP971_09060.
8) Cobalt-precorrin 5B <=> Cobalt-precorrin 6. Cobalt-precorrin 5B + S-Adenosyl-L-methionine <=> Cobalt-precorrin 6 + S-Adenosyl-L-homocysteine (R07773, EC 2.1.1.195). Catalysed by cobalt-precorrin-5B (C1)-methyltransferase: CP971_05285.
9) Cobalt-precorrin 6 <=> Cobalt-dihydro-precorrin 6. Cobalt-precorrin 6 + NADH + H+ <=> Cobalt-dihydro-precorrin 6 + NAD+ (R05812, EC 1.3.1.106). Catalysed by precorrin-6A/cobalt-precorrin-6A reductase: CP971_05265.
10) Cobalt-dihydro-precorrin 6 <=> Cobalt-precorrin 7. Cobalt-dihydro-precorrin 6 + S-Adenosyl-L-methionine <=> Cobalt-precorrin 7 + S-Adenosyl-L-homocysteine + CO2 (R07774, EC 2.1.1.196). Catalysed by precorrin-6B C5,15-methyltransferase / cobalt-precorrin-6B C5,C15-methyltransferase: cbiE (CP971_05255), cbiE (CP971_26920).
11) Cobalt-precorrin 7 <=> Cobalt-precorrin 8. Cobalt-precorrin 7 + S-Adenosyl-L-methionine <=> Cobalt-precorrin 8 + S-Adenosyl-L-homocysteine (R07775, EC 2.1.1.289). Catalysed by precorrin-6B C5,15-methyltransferase / cobalt-precorrin-6B C5,C15-methyltransferase: cbiE.
12) Cobalt-precorrin 8 <=> Cobyrinate (R05814, EC 5.4.99.60). Catalysed by precorrin-8X/cobalt-precorrin-8 methylmutase: CP971_05300.
13) Cobyrinate <=> Cob(II)yrinate a,c diamide. Cobyrinate + 2 L-Glutamine + 2 ATP + 2 H2O <=> Cob(II)yrinate a,c diamide + 2 L-Glutamate + 2 ADP + 2 Orthophosphate (R05815, EC 6.3.5.11). Catalysed by cobyrinic acid a,c-diamide synthase: CP971_09000.

## Reductive citrate cycle (Arnon-Buchanan cycle) (module M00173, partly present)
1) Acetyl-CoA <=> Pyruvate. Reaction R01196 (CP971_13920, CP971_13915), as in the alternative to steps 1-3 of module M00307.
2) Pyruvate <=> Phosphoenolpyruvate. ATP + Pyruvate + Orthophosphate <=> AMP + Phosphoenolpyruvate + Diphosphate (R00206, EC 2.7.9.1). Catalysed by pyruvate, orthophosphate dikinase: CP971_23060.
3) Phosphoenolpyruvate <=> Oxaloacetate. Orthophosphate + Oxaloacetate <=> H2O + Phosphoenolpyruvate + CO2 (R00345, EC 4.1.1.31). Catalysed by phosphoenolpyruvate carboxylase: CP971_13465.
4) Oxaloacetate <=> (S)-Malate. Reaction R00342 (CP971_20150), as in step 10 of module M00009.
5) (S)-Malate <=> Fumarate. Reaction R01082 (CP971_13085, CP971_06630), as in step 9 of module M00009.
6) Fumarate <=> Succinate. Reaction R02164 (CP971_20210, CP971_31020, CP971_20205, CP971_31015, sdhC, CP971_31025, sdhD), as in step 8 of module M00009.
7) Succinate <=> Succinyl-CoA. Reaction R00405 (sucD, CP971_20100), as in step 7 of module M00009.
8) Succinyl-CoA <=> 2-Oxoglutarate. Reaction R01197 (CP971_13920, CP971_13915), as in the alternative to steps 4-5 of module M00009.
9) 2-Oxoglutarate <=> Isocitrate. Reaction R00267 (CP971_03780), as in step 3 of module M00009.
10) Isocitrate <=> cis-Aconitate. Reaction R01900 (acnA), as in step 2 of module M00009.
11) cis-Aconitate <=> Citrate. Reaction R01325 (acnA), as in step 2 of module M00009.
12) Citrate <=> (3S)-Citryl-CoA. Reaction R01322. No gene is listed for this step.
13) (3S)-Citryl-CoA <=> Oxaloacetate + Acetyl-CoA. Reaction R00354. No gene is listed for this step.

## Cobalamin biosynthesis, aerobic, uroporphyrinogen III => precorrin 2 => cobyrinate a,c-diamide (module M00925, partly present)
1) Uroporphyrinogen III <=> Precorrin 2. Reaction R03194 (cobA, CP971_18875), as in step 6 of module M00846.
2) Precorrin 2 <=> Precorrin 3A. S-Adenosyl-L-methionine + Precorrin 2 <=> S-Adenosyl-L-homocysteine + Precorrin 3A + H+ (R03948, EC 2.1.1.130). Catalysed by precorrin-2 C20-methyltransferase / precorrin-3B C17-methyltransferase: CP971_05295.
3) Precorrin 3A <=> Precorrin 3B. Precorrin 3A + Oxygen + NADH + H+ <=> Precorrin 3B + NAD+ + H2O (R05217, EC 1.14.13.83). Catalysed by precorrin-3B synthase: CP971_05305.
4) Precorrin 3B <=> Precorrin 4. S-Adenosyl-L-methionine + Precorrin 3B <=> S-Adenosyl-L-homocysteine + Precorrin 4 (R05180, EC 2.1.1.131). Catalysed by precorrin-2 C20-methyltransferase / precorrin-3B C17-methyltransferase: CP971_05295; cobalt-precorrin 5A hydrolase / cobalt-factor III methyltransferase / precorrin-3B C17-methyltransferase: CP971_09060.
5) Precorrin 4 <=> Precorrin 5. S-Adenosyl-L-methionine + Precorrin 4 <=> S-Adenosyl-L-homocysteine + Precorrin 5 (R05181, EC 2.1.1.133). Catalysed by precorrin-4/cobalt-precorrin-4 C11-methyltransferase: cobM.
6) Precorrin 5 <=> Precorrin 6X. Reaction R05219. No gene is listed for this step.
7) Precorrin 6X <=> Precorrin 6Y. Precorrin 6Y + NADP+ <=> Precorrin 6X + NADPH + H+ (R05150, EC 1.3.1.54). Catalysed by precorrin-6A/cobalt-precorrin-6A reductase: CP971_05265.
8) Precorrin 6Y <=> Precorrin 8X. 2 S-Adenosyl-L-methionine + Precorrin 6Y <=> 2 S-Adenosyl-L-homocysteine + Precorrin 8X + CO2 (R05149, EC 2.1.1.132). Catalysed by precorrin-6B C5,15-methyltransferase / cobalt-precorrin-6B C5,C15-methyltransferase: cbiE.
9) Precorrin 8X <=> Hydrogenobyrinate (R05177, EC 5.4.99.61). Catalysed by precorrin-8X/cobalt-precorrin-8 methylmutase: CP971_05300.
10) Hydrogenobyrinate <=> Hydrogenobyrinate a,c diamide. Hydrogenobyrinate + 2 L-Glutamine + 2 ATP + 2 H2O <=> Hydrogenobyrinate a,c diamide + 2 Orthophosphate + 2 L-Glutamate + 2 ADP (R05224, EC 6.3.5.9). Catalysed by cobyrinic acid a,c-diamide synthase: CP971_09000.
11) Hydrogenobyrinate a,c diamide <=> Cob(II)yrinate a,c diamide. Hydrogenobyrinate a,c diamide + Cobalt ion + ATP + H2O <=> Cob(II)yrinate a,c diamide + Orthophosphate + ADP + H+ (R05227, EC 6.6.1.2). Catalysed by cobaltochelatase CobN: cobN (CP971_05310).

## Tetrahydrofolate biosynthesis, GTP => THF (module M00126, partly present)
1) GTP <=> Formamidopyrimidine nucleoside triphosphate. GTP + H2O <=> Formamidopyrimidine nucleoside triphosphate (R00428, EC 3.5.4.16). Catalysed by GTP cyclohydrolase IA: folE (CP971_14725).
2) Formamidopyrimidine nucleoside triphosphate <=> 2,5-Diaminopyrimidine nucleoside triphosphate. Formamidopyrimidine nucleoside triphosphate + H2O <=> 2,5-Diaminopyrimidine nucleoside triphosphate + Formate (R05046, EC 3.5.4.16). Catalysed by GTP cyclohydrolase IA: folE.
3) 2,5-Diaminopyrimidine nucleoside triphosphate <=> 2,5-Diamino-6-(5'-triphosphoryl-3',4'-trihydroxy-2'-oxopentyl)-amino-4-oxopyrimidine (R05048, EC 3.5.4.16). Catalysed by GTP cyclohydrolase IA: folE.
4) 2,5-Diamino-6-(5'-triphosphoryl-3',4'-trihydroxy-2'-oxopentyl)-amino-4-oxopyrimidine <=> 7,8-Dihydroneopterin 3'-triphosphate. 7,8-Dihydroneopterin 3'-triphosphate + H2O <=> 2,5-Diamino-6-(5'-triphosphoryl-3',4'-trihydroxy-2'-oxopentyl)-amino-4-oxopyrimidine (R04639, EC 3.5.4.16). Catalysed by GTP cyclohydrolase IA: folE.
5) 7,8-Dihydroneopterin 3'-triphosphate <=> Dihydroneopterin phosphate. Reaction R04638. No gene is listed for this step.
6) Dihydroneopterin phosphate <=> 7,8-Dihydroneopterin. Reaction R04621. No gene is listed for this step.
